SRR9206155.asm1 (Gibbons-Lab/2021_microbiome_course_data): Cell Envelope Biosynthesis
Organism: an organism or community that the file does not name
44 reactions and 32 genes.
The model file names no subsystems; reactions are grouped by the subsystem or pathway that their identifiers have in BiGG, VMH, KEGG or MetaCyc, so a group may be only a fragment of its pathway.

reaction | equation | compartment | EC | gene rule | PMID
3HAD80: 3-hydroxyacyl-[acyl-carrier-protein] dehydratase (n-C8:0) | (R)-3-Hydroxyoctanoyl-[acyl-carrier protein] → H2O + Trans-Oct-2-enoyl-[acyl-carrier protein] | cytosol | 2.3.1.-, 2.3.1.85, 2.3.1.86, 4.2.1.58, 4.2.1.59, 4.2.1.61 | k141_112_133 | -
EAR80x: Enoyl-[acyl-carrier-protein] reductase (NADH) (n-C8:0) | H+ + Nicotinamide adenine dinucleotide - reduced + Trans-Oct-2-enoyl-[acyl-carrier protein] → Nicotinamide adenine dinucleotide + Octanoyl-ACP (n-C8:0ACP) | cytosol | 2.3.1.- | k141_101_44 | -
FA80ACPHi: Fatty-acyl-ACP hydrolase | H2O + Octanoyl-ACP (n-C8:0ACP) → Acyl carrier protein + H+ + Octanoate (n-C8:0) | cytosol | 3.1.2.21 | - | -
AACPS2: Acyl-[acyl-carrier-protein] synthetase  (n-C14:1) | Acyl carrier protein + ATP + Tetradecenoate (n-C14:1) → AMP + Diphosphate + Cis-tetradec-7-enoyl-[acyl-carrier protein] (n-C14:1) | cytosol | 6.2.1.20 | k141_111_123 or k141_131_59 or (k141_131_59 and k141_34_17) | -
AACPS4: Acyl-[acyl-carrier-protein] synthetase  (n-C16:1) | Acyl carrier protein + ATP + Hexadecenoate (n-C16:1) → AMP + Cis-hexadec-9-enoyl-[acyl-carrier protein] (n-C16:1) + Diphosphate | cytosol | - | k141_111_123 or k141_131_59 or (k141_131_59 and k141_34_17) | -
AACPS7: Acyl-[acyl-carrier-protein] synthetase  (n-C12:0) | Acyl carrier protein + ATP + Dodecanoate (n-C12:0) → AMP + Dodecanoyl-ACP (n-C12:0ACP) + Diphosphate | cytosol | 6.2.1. | k141_111_123 or k141_131_59 or (k141_131_59 and k141_34_17) | -
AACPS9: Acyl-[acyl-carrier-protein] synthetase  (n-C8:0) | Acyl carrier protein + ATP + Octanoate (n-C8:0) → AMP + Octanoyl-ACP (n-C8:0ACP) + Diphosphate | cytosol | 6.2.1. | k141_111_123 or k141_131_59 or (k141_131_59 and k141_34_17) | -
ALAALAr: D-alanine-D-alanine ligase (reversible) | 2 D-Alanine + ATP ⇌ ADP + D-Alanyl-D-alanine + H+ + Phosphate | cytosol | 6.3.2.4 | k141_119_39 or k141_126_92 or k141_46_35 | -
UGMDDS: UDP-N-acetylmuramoyl-L-alanyl-D-glutamyl-meso-2,6-diaminopimeloyl-D-alanyl-D-alanine synthetase | D-Alanyl-D-alanine + ATP + UDP-N-acetylmuramoyl-L-alanyl-D-gamma-glutamyl-meso-2,6-diaminopimelate → ADP + H+ + Phosphate + UDP-N-acetylmuramoyl-L-alanyl-D-glutamyl-meso-2,6-diaminopimeloyl-D-alanyl-D-alanine | cytosol | 6.3.2.10 | k141_68_141 | -
PAPPT3: Phospho-N-acetylmuramoyl-pentapeptide-transferase (meso-2,6-diaminopimelate) | Undecaprenyl phosphate + UDP-N-acetylmuramoyl-L-alanyl-D-glutamyl-meso-2,6-diaminopimeloyl-D-alanyl-D-alanine → Undecaprenyl-diphospho-N-acetylmuramoyl-L-alanyl-D-glutamyl-meso-2,6-diaminopimeloyl-D-alanyl-D-alanine + UMP | cytosol | 2.7.8.13 | k141_58_21 | -
UAGPT3: UDP-N-acetylglucosamine-N-acetylmuramyl-(pentapeptide)pyrophosphoryl-undecaprenol N-acetylglucosamine transferase | UDP-N-acetyl-D-glucosamine + Undecaprenyl-diphospho-N-acetylmuramoyl-L-alanyl-D-glutamyl-meso-2,6-diaminopimeloyl-D-alanyl-D-alanine → H+ + Undecaprenyl-diphospho-N-acetylmuramoyl-(N-acetylglucosamine)-L-ala-D-glu-meso-2,6-diaminopimeloyl-D-ala-D-ala + UDP | cytosol | 2.4.1.227 | k141_58_25 | -
FACOAL100t2pp: Fatty-acid-CoA ligase (decanoate transport via vectoral Co-A coupling) | ATP [cytosol] + Coenzyme A [cytosol] + Decanoate (n-C10:0) [periplasm] + H+ [periplasm] → AMP [cytosol] + Decanoyl-CoA (n-C10:0CoA) [cytosol] + H+ [cytosol] + Diphosphate [cytosol] | several | - | k141_111_123 or k141_1_47 or k141_27_84 or k141_94_23 | -
FACOAE100: Fatty-acid-CoA thioesterase (decanoate) | Decanoyl-CoA (n-C10:0CoA) + H2O → Coenzyme A + Decanoate (n-C10:0) + H+ | cytosol | 3.1.2.2 | - | -
FACOAL120t2pp: Fatty-acid-CoA ligase (dodecanoate transport via vectoral Co-A coupling) | ATP [cytosol] + Coenzyme A [cytosol] + Dodecanoate (n-C12:0) [periplasm] + H+ [periplasm] → AMP [cytosol] + Dodecanoyl-CoA (n-C12:0CoA) [cytosol] + H+ [cytosol] + Diphosphate [cytosol] | several | - | k141_111_123 or k141_1_47 or k141_27_84 or k141_94_23 | -
FACOAE120: Fatty-acid-CoA thioesterase (dodecanoate) | Dodecanoyl-CoA (n-C12:0CoA) + H2O → Coenzyme A + Dodecanoate (n-C12:0) + H+ | cytosol | 3.1.2.2 | - | -
FACOAL140t2pp: Fatty-acid-CoA ligase (tetradecanoate transport via vectoral Co-A coupling) | ATP [cytosol] + Coenzyme A [cytosol] + H+ [periplasm] + Tetradecanoate (n-C14:0) [periplasm] → AMP [cytosol] + H+ [cytosol] + Diphosphate [cytosol] + Tetradecanoyl-CoA (n-C14:0CoA) [cytosol] | several | - | k141_111_123 or k141_1_47 or k141_27_84 or k141_94_23 | -
FACOAE140: Fatty-acid-CoA thioesterase (tetradecanoate) | H2O + Tetradecanoyl-CoA (n-C14:0CoA) → Coenzyme A + H+ + Tetradecanoate (n-C14:0) | cytosol | 3.1.2.2 | - | -
FACOAL141t2pp: Fatty-acid-CoA ligase (tetradecenoate transport via vectoral Co-A coupling) | ATP [cytosol] + Coenzyme A [cytosol] + H+ [periplasm] + Tetradecenoate (n-C14:1) [periplasm] → AMP [cytosol] + H+ [cytosol] + Diphosphate [cytosol] + Tetradecenoyl-CoA (n-C14:1CoA) [cytosol] | several | - | k141_111_123 or k141_1_47 or k141_27_84 or k141_94_23 | -
FACOAE141: Fatty-acid-CoA thioesterase (tetradecenoate) | H2O + Tetradecenoyl-CoA (n-C14:1CoA) → Coenzyme A + H+ + Tetradecenoate (n-C14:1) | cytosol | - | - | -
FACOAL160t2pp: Fatty-acid-CoA ligase (hexadecanoate transport via vectoral Co-A coupling) | ATP [cytosol] + Coenzyme A [cytosol] + H+ [periplasm] + Hexadecanoate (n-C16:0) [periplasm] → AMP [cytosol] + H+ [cytosol] + Palmitoyl-CoA (n-C16:0CoA) [cytosol] + Diphosphate [cytosol] | several | - | k141_111_123 or k141_1_47 or k141_27_84 or k141_94_23 | -
FACOAE160: Fatty-acid-CoA thioesterase (hexadecanoate) | H2O + Palmitoyl-CoA (n-C16:0CoA) → Coenzyme A + H+ + Hexadecanoate (n-C16:0) | cytosol | 3.1.2.2, 3.1.2.22 | - | -
FACOAL161t2pp: Fatty-acid-CoA ligase (hexadecenoate transport via vectoral Co-A coupling) | ATP [cytosol] + Coenzyme A [cytosol] + H+ [periplasm] + Hexadecenoate (n-C16:1) [periplasm] → AMP [cytosol] + H+ [cytosol] + Hexadecenoyl-CoA (n-C16:1CoA) [cytosol] + Diphosphate [cytosol] | several | - | k141_111_123 or k141_1_47 or k141_27_84 or k141_94_23 | -
FACOAE161: Fatty-acid-CoA thioesterase (hexadecenoate) | H2O + Hexadecenoyl-CoA (n-C16:1CoA) → Coenzyme A + H+ + Hexadecenoate (n-C16:1) | cytosol | - | - | -
FACOAL180t2pp: Fatty-acid-CoA ligase (octadecanoate transport via vectoral Co-A coupling) | ATP [cytosol] + Coenzyme A [cytosol] + H+ [periplasm] + Octadecanoate (n-C18:0) [periplasm] → AMP [cytosol] + H+ [cytosol] + Diphosphate [cytosol] + Stearoyl-CoA (n-C18:0CoA) [cytosol] | several | - | k141_111_123 or k141_1_47 or k141_27_84 or k141_94_23 | -
FACOAE180: Fatty-acid-CoA thioesterase (octadecanoate) | H2O + Stearoyl-CoA (n-C18:0CoA) → Coenzyme A + H+ + Octadecanoate (n-C18:0) | cytosol | 3.1.2.2 | - | -
FACOAL181t2pp: Fatty-acid-CoA ligase (octadecenoate transport via vectoral Co-A coupling) | ATP [cytosol] + Coenzyme A [cytosol] + H+ [periplasm] + Octadecenoate (n-C18:1) [periplasm] → AMP [cytosol] + H+ [cytosol] + Octadecenoyl-CoA (n-C18:1CoA) [cytosol] + Diphosphate [cytosol] | several | - | k141_111_123 or k141_1_47 or k141_27_84 or k141_94_23 | -
FACOAL60t2pp: Fatty-acid-CoA ligase (hexanoate transport via vectoral Co-A coupling) | ATP [cytosol] + Coenzyme A [cytosol] + H+ [periplasm] + Hexanoate (n-C6:0) [periplasm] → AMP [cytosol] + H+ [cytosol] + Hexanoyl-CoA (n-C6:0CoA) [cytosol] + Diphosphate [cytosol] | several | - | k141_111_123 or k141_1_47 or k141_27_84 or k141_94_23 | -
FACOAE60: Fatty-acid-CoA thioesterase (hexanoate) | H2O + Hexanoyl-CoA (n-C6:0CoA) → Coenzyme A + H+ + Hexanoate (n-C6:0) | cytosol | - | - | -
FACOAL80t2pp: Fatty-acid-CoA ligase (octanoate transport via vectoral Co-A coupling) | ATP [cytosol] + Coenzyme A [cytosol] + H+ [periplasm] + Octanoate (n-C8:0) [periplasm] → AMP [cytosol] + H+ [cytosol] + Octanoyl-CoA (n-C8:0CoA) [cytosol] + Diphosphate [cytosol] | several | - | k141_111_123 or k141_1_47 or k141_27_84 or k141_94_23 | -
G1PACT: Glucosamine-1-phosphate N-acetyltransferase | Acetyl-CoA + D-Glucosamine 1-phosphate → N-Acetyl-D-glucosamine 1-phosphate + Coenzyme A + H+ | cytosol | 2.3.1.157, 2.3.1.4 | k141_1_22 or k141_22_23 or k141_46_47 | -
UAGDP: UDP-N-acetylglucosamine diphosphorylase | N-Acetyl-D-glucosamine 1-phosphate + H+ + UTP → Diphosphate + UDP-N-acetyl-D-glucosamine | cytosol | 2.7.7.23 | k141_1_22 or k141_22_23 or k141_46_47 | -
UAGCVT: UDP-N-acetylglucosamine 1-carboxyvinyltransferase | Phosphoenolpyruvate + UDP-N-acetyl-D-glucosamine → Phosphate + UDP-N-acetyl-3-O-(1-carboxyvinyl)-D-glucosamine | cytosol | 2.5.1.7 | k141_126_46 | -
UAPGR: UDP-N-acetylenolpyruvoylglucosamine reductase | H+ + Nicotinamide adenine dinucleotide phosphate - reduced + UDP-N-acetyl-3-O-(1-carboxyvinyl)-D-glucosamine → Nicotinamide adenine dinucleotide phosphate + UDP-N-acetylmuramate | cytosol | 1.3.1.98 | k141_46_143 | -
UAMAS: UDP-N-acetylmuramoyl-L-alanine synthetase | L-Alanine + ATP + UDP-N-acetylmuramate → ADP + H+ + Phosphate + UDP-N-acetylmuramoyl-L-alanine | cytosol | 6.3.2.8 | k141_58_23 or k141_58_27 | -
UAMAGS: UDP-N-acetylmuramoyl-L-alanyl-D-glutamate synthetase | ATP + D-Glutamate + UDP-N-acetylmuramoyl-L-alanine → ADP + H+ + Phosphate + UDP-N-acetylmuramoyl-L-alanyl-D-glutamate | cytosol | 6.3.2.9 | k141_58_23 | -
UAAGDS: UDP-N-acetylmuramoyl-L-alanyl-D-glutamyl-meso-2,6-diaminopimelate synthetase | Meso-2,6-Diaminoheptanedioate + ATP + UDP-N-acetylmuramoyl-L-alanyl-D-glutamate → ADP + H+ + Phosphate + UDP-N-acetylmuramoyl-L-alanyl-D-gamma-glutamyl-meso-2,6-diaminopimelate | cytosol | 6.3.2.13 | k141_58_20 | -
GALUi: UTP-glucose-1-phosphate uridylyltransferase (irreversible) | D-Glucose 1-phosphate + H+ + UTP → Diphosphate + UDPglucose | cytosol | 2.7.7.64, 2.7.7.9 | k141_1_9 or k141_22_23 | -
GF6PTA: Glutamine-fructose-6-phosphate transaminase | D-Fructose 6-phosphate + L-Glutamine → D-Glucosamine 6-phosphate + L-Glutamate | cytosol | 2.6.1.16 | k141_74_19 | -
PGAMT: Phosphoglucosamine mutase | D-Glucosamine 1-phosphate ⇌ D-Glucosamine 6-phosphate | cytosol | 5.4.2.10 | k141_101_37 or k141_57_7 | -
GLUR: Glutamate racemase | D-Glutamate ⇌ L-Glutamate | cytosol | 5.1.1.3 | k141_119_30 | -
MAN1PT2: Mannose-1-phosphate guanylyltransferase (GDP) | GDP + H+ + D-Mannose 1-phosphate → GDP-D-mannose + Phosphate | cytosol | 2.7.7.22 | k141_1_9 or k141_74_23 or k141_94_22 | -
MI1PP: Myo-inositol 1-phosphatase | H2O + 1D-myo-Inositol 1-phosphate → Myo-Inositol + Phosphate | cytosol | 3.1.3.25 | k141_94_42 | -
UDCPDP: Undecaprenyl-diphosphatase | H2O + Undecaprenyl diphosphate → H+ + Phosphate + Undecaprenyl phosphate | cytosol | - | k141_48_46 or k141_73_51 | -
UDCPDPex: Undecaprenyl-diphosphatase (periplasm) | H2O + Undecaprenyl diphosphate → H+ + Phosphate + Undecaprenyl phosphate | extracellular space | - | k141_48_46 | -